Galactose metabolism in Escherichia coli P0301904 3
Subsystem of AGORA2 Escherichia coli P0301904 3, a genome-scale metabolic model of Escherichia coli P0301904 3, version 2.01. It holds 10 reactions and 11 genes.

- D-Galactonate → 2-Dehydro-3-deoxy-D-galactonate + H2O in the cytosol. galactonate dehydratase (EC 4.2.1.6), encoded by ECP03019043_RS03755.
- 2-Dehydro-3-deoxy-D-galactonate + ATP → 2-Dehydro-3-deoxy-D-galactonate 6-phosphate + ADP + H+ in the cytosol. 2-dehydro-3-deoxygalactonokinase (EC 2.7.1.58), encoded by ECP03019043_RS03745.
- 2-Dehydro-3-deoxy-D-galactonate 6-phosphate ⇌ Glyceraldehyde 3-phosphate + Pyruvate in the cytosol. 2-dehydro-3-deoxy-6-phosphogalactonate aldolase (EC 4.1.2.21), encoded by ECP03019043_RS03750.
- D-Tagatose 1,6-biphosphate ⇌ Dihydroxyacetone phosphate + Glyceraldehyde 3-phosphate in the cytosol. Tagatose-bisphosphate aldolase (EC 4.1.2.40), encoded by ECP03019043_RS06535.
- H2O + Lactose → D-Galactose + D-glucose in the cytosol. b-galactosidase (EC 3.2.1.23), encoded by ECP03019043_RS20990.
- ATP + D-Galactose → ADP + D-galactopyranose 1-phosphate + H+ in the cytosol. Galactokinase (EC 2.7.1.6), encoded by ECP03019043_RS19030.
- D-galactopyranose 1-phosphate + H+ + UTP ⇌ Diphosphate + UDP-D-galactose(2-) in the cytosol. Galactose-1-Phosphate Uridylyltransferase (EC 2.7.7.10, 2.7.7.64), encoded by ECP03019043_RS19025.
- UDPglucose ⇌ UDP-D-galactose(2-) in the cytosol. UDPglucose 4-Epimerase (EC 5.1.3.2), encoded by ECP03019043_RS12505 or ECP03019043_RS19020.
- D-galactopyranose 1-phosphate + UDPglucose ⇌ D-Glucose 1-phosphate + UDP-D-galactose(2-) in the cytosol. UDPglucose-Hexose-1-Phosphate Uridylyltransferase (EC 2.7.7.12), no gene assigned.
- D-Glucose 1-phosphate + H+ + UTP ⇌ Diphosphate + UDPglucose in the cytosol. UTP-Glucose-1-Phosphate Uridylyltransferase (EC 2.7.7.9), encoded by ECP03019043_RS12475 or ECP03019043_RS16360.

Genes: ECP03019043_RS03745, ECP03019043_RS03750, ECP03019043_RS03755, ECP03019043_RS19030, ECP03019043_RS19025, ECP03019043_RS12475, ECP03019043_RS16360, ECP03019043_RS20990, ECP03019043_RS06535, ECP03019043_RS12505, ECP03019043_RS19020